Model Exported from COBRA Toolbox (hongzhonglu/yeast_GEM_multi_omics_analysis): Transport [erm, mm]
Organism: Saccharomyces cerevisiae S288C
30 reactions.

- phosphatidate (1-16:0, 2-16:1) (s_2954) <=> phosphatidate (1-16:0, 2-16:1) (s_3092) in the cytoplasm. phosphatidate (1-16:0, 2-16:1) transport, ER membrane-mitochondrial membrane, no gene assigned.
- phosphatidate (1-16:1, 2-16:1) (s_2956) <=> phosphatidate (1-16:1, 2-16:1) (s_3097) in the cytoplasm. phosphatidate (1-16:1, 2-16:1) transport, ER membrane-mitochondrial membrane, no gene assigned.
- phosphatidate (1-18:0, 2-16:1) (s_2958) <=> phosphatidate (1-18:0, 2-16:1) (s_3099) in the cytoplasm. phosphatidate (1-18:0, 2-16:1) transport, ER membrane-mitochondrial membrane, no gene assigned.
- phosphatidate (1-18:1, 2-16:1) (s_2960) <=> phosphatidate (1-18:1, 2-16:1) (s_3101) in the cytoplasm. phosphatidate (1-18:1, 2-16:1) transport, ER membrane-mitochondrial membrane, no gene assigned.
- phosphatidate (1-16:0, 2-18:1) (s_2955) <=> phosphatidate (1-16:0, 2-18:1) (s_3103) in the cytoplasm. phosphatidate (1-16:0, 2-18:1) transport, ER membrane-mitochondrial membrane, no gene assigned.
- phosphatidate (1-16:1, 2-18:1) (s_2957) <=> phosphatidate (1-16:1, 2-18:1) (s_3105) in the cytoplasm. phosphatidate (1-16:1, 2-18:1) transport, ER membrane-mitochondrial membrane, no gene assigned.
- phosphatidyl-L-serine (1-16:0, 2-16:1) (s_3109) <=> phosphatidyl-L-serine (1-16:0, 2-16:1) (s_3128) in the cytoplasm. phosphatidyl-L-serine (1-16:0, 2-16:1) transport, ER membrane-mitochondrial membrane, no gene assigned.
- phosphatidyl-L-serine (1-16:1, 2-16:1) (s_3110) <=> phosphatidyl-L-serine (1-16:1, 2-16:1) (s_3131) in the cytoplasm. phosphatidyl-L-serine (1-16:1, 2-16:1) transport, ER membrane-mitochondrial membrane, no gene assigned.
- phosphatidyl-L-serine (1-18:0, 2-16:1) (s_3111) <=> phosphatidyl-L-serine (1-18:0, 2-16:1) (s_3133) in the cytoplasm. phosphatidyl-L-serine (1-18:0, 2-16:1) transport, ER membrane-mitochondrial membrane, no gene assigned.
- phosphatidyl-L-serine (1-18:1, 2-16:1) (s_3112) <=> phosphatidyl-L-serine (1-18:1, 2-16:1) (s_3135) in the cytoplasm. phosphatidyl-L-serine (1-18:1, 2-16:1) transport, ER membrane-mitochondrial membrane, no gene assigned.
- phosphatidyl-L-serine (1-16:0, 2-18:1) (s_3113) <=> phosphatidyl-L-serine (1-16:0, 2-18:1) (s_3137) in the cytoplasm. phosphatidyl-L-serine (1-16:0, 2-18:1) transport, ER membrane-mitochondrial membrane, no gene assigned.
- phosphatidyl-L-serine (1-16:1, 2-18:1) (s_3114) <=> phosphatidyl-L-serine (1-16:1, 2-18:1) (s_3139) in the cytoplasm. phosphatidyl-L-serine (1-16:1, 2-18:1) transport, ER membrane-mitochondrial membrane, no gene assigned.
- phosphatidyl-L-serine (1-18:0, 2-18:1) (s_3115) <=> phosphatidyl-L-serine (1-18:0, 2-18:1) (s_3141) in the cytoplasm. phosphatidyl-L-serine (1-18:0, 2-18:1) transport, ER membrane-mitochondrial membrane, no gene assigned.
- phosphatidyl-L-serine (1-18:1, 2-18:1) (s_3116) <=> phosphatidyl-L-serine (1-18:1, 2-18:1) (s_3143) in the cytoplasm. phosphatidyl-L-serine (1-18:1, 2-18:1) transport, ER membrane-mitochondrial membrane, no gene assigned.
- phosphatidylethanolamine (1-16:0, 2-16:1) (s_3130) <=> phosphatidylethanolamine (1-16:0, 2-16:1) (s_3181) in the cytoplasm. phosphatidylethanolamine (1-16:0, 2-16:1) transport, mitochondrial membrane-ER membrane, no gene assigned.
- phosphatidylethanolamine (1-16:1, 2-16:1) (s_3132) <=> phosphatidylethanolamine (1-16:1, 2-16:1) (s_3185) in the cytoplasm. phosphatidylethanolamine (1-16:1, 2-16:1) transport, mitochondrial membrane-ER membrane, no gene assigned.
- phosphatidylethanolamine (1-18:0, 2-16:1) (s_3134) <=> phosphatidylethanolamine (1-18:0, 2-16:1) (s_3187) in the cytoplasm. phosphatidylethanolamine (1-18:0, 2-16:1) transport, mitochondrial membrane-ER membrane, no gene assigned.
- phosphatidylethanolamine (1-18:1, 2-16:1) (s_3136) <=> phosphatidylethanolamine (1-18:1, 2-16:1) (s_3189) in the cytoplasm. phosphatidylethanolamine (1-18:1, 2-16:1) transport, mitochondrial membrane-ER membrane, no gene assigned.
- phosphatidylethanolamine (1-16:0, 2-18:1) (s_3138) <=> phosphatidylethanolamine (1-16:0, 2-18:1) (s_3191) in the cytoplasm. phosphatidylethanolamine (1-16:0, 2-18:1) transport, mitochondrial membrane-ER membrane, no gene assigned.
- phosphatidylethanolamine (1-16:1, 2-18:1) (s_3140) <=> phosphatidylethanolamine (1-16:1, 2-18:1) (s_3193) in the cytoplasm. phosphatidylethanolamine (1-16:1, 2-18:1) transport, mitochondrial membrane-ER membrane, no gene assigned.
- phosphatidylethanolamine (1-18:0, 2-18:1) (s_3142) <=> phosphatidylethanolamine (1-18:0, 2-18:1) (s_3195) in the cytoplasm. phosphatidylethanolamine (1-18:0, 2-18:1) transport, mitochondrial membrane-ER membrane, no gene assigned.
- phosphatidylethanolamine (1-18:1, 2-18:1) (s_3144) <=> phosphatidylethanolamine (1-18:1, 2-18:1) (s_3197) in the cytoplasm. phosphatidylethanolamine (1-18:1, 2-18:1) transport, mitochondrial membrane-ER membrane, no gene assigned.
- phosphatidylcholine (1-16:0, 2-16:1) (s_3207) <=> phosphatidylcholine (1-16:0, 2-16:1) (s_3296) in the cytoplasm. phosphatidylcholine (1-16:0, 2-16:1) transport, ER membrane-mitochondrial membrane, no gene assigned.
- phosphatidylcholine (1-16:1, 2-16:1) (s_3208) <=> phosphatidylcholine (1-16:1, 2-16:1) (s_3298) in the cytoplasm. phosphatidylcholine (1-16:1, 2-16:1) transport, ER membrane-mitochondrial membrane, no gene assigned.
- phosphatidylcholine (1-18:0, 2-16:1) (s_3209) <=> phosphatidylcholine (1-18:0, 2-16:1) (s_3300) in the cytoplasm. phosphatidylcholine (1-18:0, 2-16:1) transport, ER membrane-mitochondrial membrane, no gene assigned.
- phosphatidylcholine (1-18:1, 2-16:1) (s_3210) <=> phosphatidylcholine (1-18:1, 2-16:1) (s_3302) in the cytoplasm. phosphatidylcholine (1-18:1, 2-16:1) transport, ER membrane-mitochondrial membrane, no gene assigned.
- phosphatidylcholine (1-16:0, 2-18:1) (s_3211) <=> phosphatidylcholine (1-16:0, 2-18:1) (s_3304) in the cytoplasm. phosphatidylcholine (1-16:0, 2-18:1) transport, ER membrane-mitochondrial membrane, no gene assigned.
- phosphatidylcholine (1-16:1, 2-18:1) (s_3212) <=> phosphatidylcholine (1-16:1, 2-18:1) (s_3305) in the cytoplasm. phosphatidylcholine (1-16:1, 2-18:1) transport, ER membrane-mitochondrial membrane, no gene assigned.
- phosphatidylcholine (1-18:0, 2-18:1) (s_3213) <=> phosphatidylcholine (1-18:0, 2-18:1) (s_3306) in the cytoplasm. phosphatidylcholine (1-18:0, 2-18:1) transport, ER membrane-mitochondrial membrane, no gene assigned.
- phosphatidylcholine (1-18:1, 2-18:1) (s_3214) <=> phosphatidylcholine (1-18:1, 2-18:1) (s_3307) in the cytoplasm. phosphatidylcholine (1-18:1, 2-18:1) transport, ER membrane-mitochondrial membrane, no gene assigned.